One subsystem of Enterobacter-Hormaechei (paromita98/RECONSTRUCTION-OF-GENOME-SCALE-METABOLIC-MODEL), a genome-scale metabolic model of Enterobacter hormaechei: 6 reactions and 2 genes.

1. D-glucose-6-phosphate aldose-ketose-isomerase, EC 5.3.1.9
   D-glucose-6-phosphate <-> D-fructose-6-phosphate  (cytosol)
   Genes: NZ_CP035385_1_297669_299312

2. L-glutamine:D-fructose-6-phosphate isomerase (deaminating), EC 2.6.1.16, 5.3.1.19
   L-Glutamine + D-fructose-6-phosphate <-> L-Glutamate + D-Glucosamine phosphate  (cytosol)
   Genes: NZ_CP035385_1_4833095_4834921

3. L-glutamine:D-fructose-6-phosphate isomerase (deaminating), EC 2.6.1.16, 5.3.1.19
   L-Glutamine + 6-O-phosphonato-beta-D-fructofuranose <-> L-Glutamate + D-Glucosamine phosphate  (cytosol)
   Genes: NZ_CP035385_1_4833095_4834921

4. beta-D-Glucose 6-phosphate ketol-isomerase, EC 5.3.1.9
   beta-D-Glucose 6-phosphate <-> D-fructose-6-phosphate  (cytosol)
   Genes: NZ_CP035385_1_297669_299312

5. alpha-D-Glucose 6-phosphate ketol-isomerase, EC 5.3.1.9
   D-glucose-6-phosphate <-> beta-D-Glucose 6-phosphate  (cytosol)
   Genes: NZ_CP035385_1_297669_299312

6. alpha-D-Glucose 6-phosphate ketol-isomerase, EC 5.3.1.9
   6-O-phosphonato-alpha-D-glucopyranose <-> 6-O-phosphonato-beta-D-fructofuranose  (cytosol)
   Genes: NZ_CP035385_1_297669_299312

Genes: NZ_CP035385_1_4833095_4834921, NZ_CP035385_1_297669_299312

Subsystem: UDP-N-acetyl-D-galactosamine biosynthesis III